AGORA2 Pseudomonas aeruginosa AH16: Miscellaneous
Organism: Pseudomonas aeruginosa AH16
21 reactions and 61 genes.
Reactions are grouped by the subsystem they have in other AGORA2 strains.

reaction | equation | compartment | EC | gene rule | PMID
2OALDOR: 2-Oxoaldehyde:NAD+ 2-oxidoreductase | 2-Oxoaldehyde + H2O + NAD+ <=> 2-Oxocarboxylate + 2 H+ + NADH | cytoplasm | - | WP_019416422.1 or WP_016851864.1 | -
AAMNAOR: alpha-amino acid:NADP+ oxidoreductase (deaminating) | alpha-Amino acid + H2O + NADP+ <=> 2-Oxocarboxylate + NADPH + Ammonium | cytoplasm | - | B223_RS0111040 or WP_003091859.1 | -
LAAOR: L-amino-aicd:NAD+ oxidoreductase (deaminating) | H2O + L-2-Amino acid + NAD+ <=> 2-Oxocarboxylate + NADH + Ammonium | cytoplasm | - | WP_003091859.1 or B223_RS0111040 | -
AMDH: Amide hydrolase | Amide + H2O <=> R total + Ammonium | cytoplasm | - | B223_RS0101540 or WP_016852240.1 or B223_RS0117465 or WP_003106035.1 or B223_RS0113845 or B223_RS0108495 or B223_RS0127645 or B223_RS0111720 | -
CSDPGS: cyclic 2,3-diphosphoglycerate synthase | 2,3-bisphosphonato-D-glycerate(5-) + ATP + H+ <=> ADP + Cyclic 2,3-bisphospho-D-glycerate + phosphate | cytoplasm | - | B223_RS0113700 or WP_003098560.1 | -
GLYALDPP: D-Glyceraldehyde 3-phosphate phosphatase | L-arginine + Glyceraldehyde 3-phosphate <=> H+ + L-N2-(2-Carboxyethyl)arginine + phosphate | cytoplasm | - | B223_RS0118800 or WP_003094332.1 | -
H2CO3D: Carboxylic Acid Dissociation | CO2 + H2O <=> H+ + Bicarbonate | cytoplasm | 4.2.1.1 | B223_RS0130055 or B223_RS0122990 or WP_003095021.1 or B223_RS0109535 or WP_003107081.1 or WP_003111083.1 or WP_003083701.1 | -
HMR_9492: Peptidylproline Cis-Trans-Isomerase | Peptidylproline-(Omega=0) <=> Peptidylproline-(Omega=180) | cytoplasm | 5.2.1.8 | WP_003458420.1 or WP_016852071.1 | -
HMR_9498: Methylated-DNA-[Protein]-Cysteine S-Methyltransferase | Protein-L-Cysteine + Dna-Containing-6-O-Methylguanine <=> Protein-S-Methyl-L-Cysteine + Dna-Containing-Guanine | cytoplasm | 2.1.1.63 | WP_003452374.1 or B223_RS0114470 | -
HMR_9532: Peptide-L-Aspartate, 2-Oxoglutarate:Oxygen Oxidoreductase (3-Hydroxylating) | Peptide-L-Aspartate + 2-Oxoglutarate + O2 => Peptide-3-Hydroxy-L-Aspartate + CO2 + Succinate | cytoplasm | 1.14.11.16 | WP_003158799.1 or WP_003089190.1 | -
HMR_9549: S-Adenosyl-L-Methionine:2- (3-Carboxy-3-Aminopropyl)-L-Histidine Methyltransferase | Peptide-2-[3-Carboxy-3-(Methylammonio)Propyl]-L-Histidine + S-Adenosyl-L-homocysteine + H+ <=> Peptide-2-(3-Carboxy-3-Aminopropyl)-L-Histidine + S-Adenosyl-L-methionine | cytoplasm | 2.1.1.98 | WP_003114049.1 or WP_003101947.1 | -
OHNADOR: alcohol:NAD+ oxidoreductase | 2-Hydroxymethylnaphthalene + NAD+ <=> 2-Naphthaldehyde + H+ + NADH | cytoplasm | - | B223_RS0126955 or B223_RS0131310 or WP_016852837.1 or B223_RS0127095 or WP_003113628.1 or B223_RS0101440 or WP_003101300.1 or B223_RS0117655 or B223_RS0130680 or B223_RS0129020 or WP_003101834.1 or WP_016852901.1 or WP_016852237.1 | -
OHOR: alcohol:NAD+ oxidoreductase | 1-Hydroxymethylnaphthalene + NAD+ <=> 1-Naphthaldehyde + H+ + NADH | cytoplasm | - | B223_RS0130680 or B223_RS0129020 or WP_003101834.1 or WP_016852901.1 or WP_016852237.1 or B223_RS0126955 or B223_RS0131310 or WP_016852837.1 or B223_RS0127095 or WP_003101300.1 or WP_003113628.1 or B223_RS0101440 or B223_RS0117655 | -
OPMEPH: Orthophosphoric-monoester phosphohydrolase (alkaline optimum) | H2O + Phosphate monoester <=> H+ + alcohol + phosphate | cytoplasm | - | WP_003143075.1 | -
PDT: NAD+:peptide-diphthamide N-(ADP-D-ribosyl)transferase | NAD+ + Peptide diphthamide <=> H+ + Nicotinamide + Peptide N-(ADP-D-ribosyl)diphthamide | cytoplasm | - | B223_RS0129900 or WP_006226042.1 or B223_RS0109865 | -
POHNADOR: primary_alcohol:NAD+ oxidoreductase | Primary alcohol + NAD+ <=> Aldehyde + H+ + NADH | cytoplasm | - | B223_RS0130680 or WP_016852901.1 or B223_RS0129020 or WP_003101834.1 or WP_016852237.1 or B223_RS0131310 or B223_RS0126955 or WP_016852837.1 or WP_003101300.1 or WP_003113628.1 or B223_RS0101440 or B223_RS0127095 or B223_RS0117655 | -
ALDOR: Aldehyde:oxygen oxidoreductase | Aldehyde + H2O + O2 => R total + Hydrogen peroxide + H+ | cytoplasm | - | WP_016851719.1 | -
PPH: [Acetyl-CoA carboxylase] phosphate phosphohydrolase | [Acetyl-CoA carboxylase] phosphate + H2O <=> [Acetyl-CoA carboxylase] + H+ + phosphate | cytoplasm | - | WP_006226020.1 or WP_016852492.1 | -
PRDX: Peroxidase (Multiple Substrates) | Hydrogen peroxide + methanol => formaldehyde + 2 H2O | cytoplasm | 1.11.1.21, 1.11.1.6, 1.11.1.7 | WP_003119166.1 or B223_RS0115125 or WP_003094881.1 or WP_003103909.1 or B223_RS0123490 or B223_RS0130155 or B223_RS0129555 or WP_003092073.1 or WP_003099129.1 or WP_003102302.1 | -
SOHOR: Secondary_alcohol:NAD+ oxidoreductase | Secondary alcohol + NAD+ <=> H+ + Ketone + NADH | cytoplasm | - | B223_RS0126955 or B223_RS0131310 or WP_016852837.1 or B223_RS0127095 or WP_003113628.1 or WP_003101300.1 or B223_RS0101440 or B223_RS0117655 or B223_RS0130680 or WP_003101834.1 or B223_RS0129020 or WP_016852901.1 or WP_016852237.1 | -
r0644: (S)-Methylmalonate Semialdehyde:Oxygen Oxidoreductase Valine, Leucine And Isoleucine Degradation | Methylmalonate + Hydrogen peroxide + H+ <=> 2-methyl-3-oxopropanoate + H2O + O2 | cytoplasm | 1.2.3.1 | WP_016851719.1 | -